# Biosynthesis of amino acids - Methanoculleus bourgensis MAB1
KEGG pathway mema01230
Organism: Methanoculleus bourgensis MAB1 (Prokaryotes > Archaea > Methanobacteriota > Methanoculleus)
Projected from a reference pathway through KEGG orthologs, so not all of it need apply to this organism.
Class: Pathway map

Ornithine biosynthesis, glutamate => ornithine (module M00028, complete in this genome)
1) L-Glutamate => N-Acetyl-L-glutamate. Acetyl-CoA + L-Glutamate <=> CoA + N-Acetyl-L-glutamate (R00259, EC 2.3.1.1). Catalysed by glutamate N-acetyltransferase / amino-acid N-acetyltransferase: argJ (MMAB1_0109).
2) N-Acetyl-L-glutamate => N-Acetyl-L-glutamate 5-phosphate. ATP + N-Acetyl-L-glutamate <=> ADP + N-Acetyl-L-glutamate 5-phosphate (R02649, EC 2.7.2.8). Catalysed by acetylglutamate kinase: argB (MMAB1_0110).
3) N-Acetyl-L-glutamate 5-phosphate => N-Acetyl-L-glutamate 5-semialdehyde. N-Acetyl-L-glutamate 5-semialdehyde + Orthophosphate + NADP+ <=> N-Acetyl-L-glutamate 5-phosphate + NADPH + H+ (R03443, EC 1.2.1.38). Catalysed by N-acetyl-gamma-glutamyl-phosphate reductase: argC (MMAB1_0107).
4) N-Acetyl-L-glutamate 5-semialdehyde => N-Acetylornithine. N-Acetylornithine + 2-Oxoglutarate <=> N-Acetyl-L-glutamate 5-semialdehyde + L-Glutamate (R02283, EC 2.6.1.11). Catalysed by acetylornithine/N-succinyldiaminopimelate aminotransferase: argD (MMAB1_0599).
5) N-Acetylornithine => L-Ornithine. N-Acetylornithine + L-Glutamate <=> L-Ornithine + N-Acetyl-L-glutamate (R02282, EC 2.3.1.35). Catalysed by glutamate N-acetyltransferase / amino-acid N-acetyltransferase: argJ.

Pentose phosphate pathway, archaea, fructose-6P => ribose-5P (module M00580, complete in this genome)
1) D-Fructose 6-phosphate <=> D-arabino-Hex-3-ulose 6-phosphate. D-arabino-Hex-3-ulose 6-phosphate <=> D-Fructose 6-phosphate (R05339, EC 5.3.1.27). Catalysed by 6-phospho-3-hexuloisomerase: hps (MMAB1_0908), MMAB1_1494; 3-hexulose-6-phosphate synthase / 6-phospho-3-hexuloisomerase: hpsA (MMAB1_1456).
2) D-arabino-Hex-3-ulose 6-phosphate <=> D-Ribulose 5-phosphate. D-Ribulose 5-phosphate + Formaldehyde <=> D-arabino-Hex-3-ulose 6-phosphate (R05338, EC 4.1.2.43). Catalysed by bifunctional enzyme Fae/Hps: fae-hps (MMAB1_1386); 3-hexulose-6-phosphate synthase / 6-phospho-3-hexuloisomerase: hpsA.
3) D-Ribulose 5-phosphate <=> D-Ribose 5-phosphate. D-Ribose 5-phosphate <=> D-Ribulose 5-phosphate (R01056, EC 5.3.1.6). Catalysed by ribose 5-phosphate isomerase A: rpiA (MMAB1_1682).

Arginine biosynthesis, ornithine => arginine (module M00844, complete in this genome)
1) Carbamoyl phosphate + L-Ornithine => L-Citrulline. Carbamoyl phosphate + L-Ornithine <=> Orthophosphate + L-Citrulline (R01398, EC 2.1.3.3). Catalysed by ornithine carbamoyltransferase: argF (MMAB1_2493).
2) L-Citrulline + L-Aspartate => N-(L-Arginino)succinate. ATP + L-Citrulline + L-Aspartate <=> AMP + Diphosphate + N-(L-Arginino)succinate (R01954, EC 6.3.4.5). Catalysed by argininosuccinate synthase: argG (MMAB1_2488).
3) N-(L-Arginino)succinate => L-Arginine + Fumarate. N-(L-Arginino)succinate <=> Fumarate + L-Arginine (R01086, EC 4.3.2.1). Catalysed by argininosuccinate lyase: argH (MMAB1_1182).

Lysine biosynthesis, succinyl-DAP pathway, aspartate => lysine (module M00016, partly present)
1) L-Aspartate => 4-Phospho-L-aspartate. ATP + L-Aspartate <=> ADP + 4-Phospho-L-aspartate (R00480, EC 2.7.2.4). Catalysed by aspartate kinase: MMAB1_0145.
2) 4-Phospho-L-aspartate => L-Aspartate 4-semialdehyde. L-Aspartate 4-semialdehyde + Orthophosphate + NADP+ <=> 4-Phospho-L-aspartate + NADPH + H+ (R02291, EC 1.2.1.11). Catalysed by aspartate-semialdehyde dehydrogenase: asd (MMAB1_1461).
3) L-Aspartate 4-semialdehyde => (2S,4S)-4-Hydroxy-2,3,4,5-tetrahydrodipicolinate. L-Aspartate 4-semialdehyde + Pyruvate <=> (2S,4S)-4-Hydroxy-2,3,4,5-tetrahydrodipicolinate + H2O (R10147, EC 4.3.3.7). Catalysed by 4-hydroxy-tetrahydrodipicolinate synthase: dapA (MMAB1_1464).
4) (2S,4S)-4-Hydroxy-2,3,4,5-tetrahydrodipicolinate => 2,3,4,5-Tetrahydrodipicolinate. 2,3,4,5-Tetrahydrodipicolinate + NAD+ + H2O <=> (2S,4S)-4-Hydroxy-2,3,4,5-tetrahydrodipicolinate + NADH + H+ (R04198, EC 1.17.1.8). Catalysed by 4-hydroxy-tetrahydrodipicolinate reductase: dapB (MMAB1_1463). Alternatively: 2,3,4,5-Tetrahydrodipicolinate + NADP+ + H2O <=> (2S,4S)-4-Hydroxy-2,3,4,5-tetrahydrodipicolinate + NADPH + H+ (R04199, EC 1.17.1.8). Catalysed by 4-hydroxy-tetrahydrodipicolinate reductase: dapB.
5) 2,3,4,5-Tetrahydrodipicolinate => N-Succinyl-2-L-amino-6-oxoheptanedioate. Reaction R04365. No gene is listed for this step.
6) N-Succinyl-2-L-amino-6-oxoheptanedioate => N-Succinyl-LL-2,6-diaminoheptanedioate. N-Succinyl-LL-2,6-diaminoheptanedioate + 2-Oxoglutarate <=> N-Succinyl-2-L-amino-6-oxoheptanedioate + L-Glutamate (R04475, EC 2.6.1.17). Catalysed by acetylornithine/N-succinyldiaminopimelate aminotransferase: argD.
7) N-Succinyl-LL-2,6-diaminoheptanedioate => LL-2,6-Diaminoheptanedioate. N-Succinyl-LL-2,6-diaminoheptanedioate + H2O <=> Succinate + LL-2,6-Diaminoheptanedioate (R02734, EC 3.5.1.18). Catalysed by succinyl-diaminopimelate desuccinylase: argE (MMAB1_1474).
8) LL-2,6-Diaminoheptanedioate <=> meso-2,6-Diaminoheptanedioate (R02735, EC 5.1.1.7). Catalysed by diaminopimelate epimerase: dapF (MMAB1_1744).
9) meso-2,6-Diaminoheptanedioate => L-Lysine. meso-2,6-Diaminoheptanedioate <=> L-Lysine + CO2 (R00451, EC 4.1.1.20). Catalysed by diaminopimelate decarboxylase: lysA (MMAB1_0582).

Valine/isoleucine biosynthesis, pyruvate => valine / 2-oxobutanoate => isoleucine (module M00019, partly present)
1) Pyruvate => (S)-2-Acetolactate. (S)-2-Acetolactate + CO2 <=> 2 Pyruvate (R00226, EC 2.2.1.6). Catalysed by acetolactate synthase I/II/III large subunit: ilvI (MMAB1_3044); acetolactate synthase I/III small subunit: ilvH (MMAB1_3045).
2) (S)-2-Acetolactate <=> 3-Hydroxy-3-methyl-2-oxobutanoic acid (R05071, EC 1.1.1.86). Catalysed by ketol-acid reductoisomerase: ilvC (MMAB1_1759).
3) 3-Hydroxy-3-methyl-2-oxobutanoic acid => (R)-2,3-Dihydroxy-3-methylbutanoate. (R)-2,3-Dihydroxy-3-methylbutanoate + NADP+ <=> 3-Hydroxy-3-methyl-2-oxobutanoic acid + NADPH + H+ (R04440, EC 1.1.1.86). Catalysed by ketol-acid reductoisomerase: ilvC.
  Alternative to steps 2-3: (S)-2-Acetolactate => (R)-2,3-Dihydroxy-3-methylbutanoate. (R)-2,3-Dihydroxy-3-methylbutanoate + NADP+ <=> (S)-2-Acetolactate + NADPH + H+ (R04439, EC 1.1.1.86). Catalysed by ketol-acid reductoisomerase: ilvC.
4) (R)-2,3-Dihydroxy-3-methylbutanoate => 3-Methyl-2-oxobutanoic acid. Reaction R04441. No gene is listed for this step.
5) 3-Methyl-2-oxobutanoic acid <=> L-Valine. L-Valine + 2-Oxoglutarate <=> 3-Methyl-2-oxobutanoic acid + L-Glutamate (R01214, EC 2.6.1.42). Catalysed by branched-chain amino acid aminotransferase: ilvE (MMAB1_0935).
6) New starting compound: 2-Oxobutanoate => (S)-2-Aceto-2-hydroxybutanoate. Pyruvate + 2-Oxobutanoate <=> (S)-2-Aceto-2-hydroxybutanoate + CO2 (R08648, EC 2.2.1.6). Catalysed by acetolactate synthase I/II/III large subunit: ilvI; acetolactate synthase I/III small subunit: ilvH.
7) (S)-2-Aceto-2-hydroxybutanoate <=> (R)-3-Hydroxy-3-methyl-2-oxopentanoate (R05069, EC 1.1.1.86). Catalysed by ketol-acid reductoisomerase: ilvC.
8) (R)-3-Hydroxy-3-methyl-2-oxopentanoate => (R)-2,3-Dihydroxy-3-methylpentanoate. (R)-2,3-Dihydroxy-3-methylpentanoate + NADP+ <=> (R)-3-Hydroxy-3-methyl-2-oxopentanoate + NADPH + H+ (R05068, EC 1.1.1.86). Catalysed by ketol-acid reductoisomerase: ilvC.
9) (R)-2,3-Dihydroxy-3-methylpentanoate => (S)-3-Methyl-2-oxopentanoic acid. Reaction R05070. No gene is listed for this step.
10) (S)-3-Methyl-2-oxopentanoic acid <=> L-Isoleucine. L-Isoleucine + 2-Oxoglutarate <=> (S)-3-Methyl-2-oxopentanoic acid + L-Glutamate (R02199, EC 2.6.1.42). Catalysed by branched-chain amino acid aminotransferase: ilvE.

Histidine biosynthesis, PRPP => histidine (module M00026, partly present)
1) 5-Phospho-alpha-D-ribose 1-diphosphate => 1-(5-Phospho-D-ribosyl)-ATP. 1-(5-Phospho-D-ribosyl)-ATP + Diphosphate <=> ATP + 5-Phospho-alpha-D-ribose 1-diphosphate (R01071, EC 2.4.2.17). Catalysed by ATP phosphoribosyltransferase: hisG (MMAB1_1162), hisG (MMAB1_3370).
2) 1-(5-Phospho-D-ribosyl)-ATP => Phosphoribosyl-AMP. 1-(5-Phospho-D-ribosyl)-ATP + H2O <=> Phosphoribosyl-AMP + Diphosphate (R04035, EC 3.6.1.31). Catalysed by phosphoribosyl-ATP pyrophosphohydrolase: hisE (MMAB1_0795).
3) Phosphoribosyl-AMP => 5-(5-Phospho-D-ribosylaminoformimino)-1-(5-phosphoribosyl)-imidazole-4-carboxamide. Phosphoribosyl-AMP + H2O <=> 5-(5-Phospho-D-ribosylaminoformimino)-1-(5-phosphoribosyl)-imidazole-4-carboxamide (R04037, EC 3.5.4.19). Catalysed by phosphoribosyl-AMP cyclohydrolase: hisI (MMAB1_0327).
4) 5-(5-Phospho-D-ribosylaminoformimino)-1-(5-phosphoribosyl)-imidazole-4-carboxamide <=> N-(5'-Phospho-D-1'-ribulosylformimino)-5-amino-1-(5''-phospho-D-ribosyl)-4-imidazolecarboxamide (R04640, EC 5.3.1.16). Catalysed by phosphoribosylformimino-5-aminoimidazole carboxamide ribotide isomerase: MMAB1_1010, hisA (MMAB1_1161).
5) N-(5'-Phospho-D-1'-ribulosylformimino)-5-amino-1-(5''-phospho-D-ribosyl)-4-imidazolecarboxamide => D-erythro-1-(Imidazol-4-yl)glycerol 3-phosphate. N-(5'-Phospho-D-1'-ribulosylformimino)-5-amino-1-(5''-phospho-D-ribosyl)-4-imidazolecarboxamide + L-Glutamine <=> D-erythro-1-(Imidazol-4-yl)glycerol 3-phosphate + 1-(5'-Phosphoribosyl)-5-amino-4-imidazolecarboxamide + L-Glutamate (R04558, EC 4.3.2.10). Catalysed by imidazole glycerol-phosphate synthase subunit HisF: hisF (MMAB1_2196); imidazole glycerol-phosphate synthase subunit HisH: hisH (MMAB1_2906).
6) D-erythro-1-(Imidazol-4-yl)glycerol 3-phosphate => 3-(Imidazol-4-yl)-2-oxopropyl phosphate. D-erythro-1-(Imidazol-4-yl)glycerol 3-phosphate <=> 3-(Imidazol-4-yl)-2-oxopropyl phosphate + H2O (R03457, EC 4.2.1.19). Catalysed by imidazoleglycerol-phosphate dehydratase: hisB (MMAB1_1160).
7) 3-(Imidazol-4-yl)-2-oxopropyl phosphate => L-Histidinol phosphate. L-Histidinol phosphate + 2-Oxoglutarate <=> 3-(Imidazol-4-yl)-2-oxopropyl phosphate + L-Glutamate (R03243, EC 2.6.1.9). Catalysed by histidinol-phosphate aminotransferase: hisC (MMAB1_0598).
8) L-Histidinol phosphate => L-Histidinol. Reaction R03013. No gene is listed for this step.
9) L-Histidinol => L-Histidinal. L-Histidinol + NAD+ <=> L-Histidinal + NADH + H+ (R03012, EC 1.1.1.23). Catalysed by histidinol dehydrogenase: MMAB1_0626.
10) L-Histidinal => L-Histidine. L-Histidinal + H2O + NAD+ <=> L-Histidine + NADH + H+ (R01163, EC 1.1.1.23). Catalysed by histidinol dehydrogenase: MMAB1_0626.

Glycolysis, core module involving three-carbon compounds (module M00002, partly present)
1) Glycerone phosphate <=> D-Glyceraldehyde 3-phosphate. D-Glyceraldehyde 3-phosphate <=> Glycerone phosphate (R01015, EC 5.3.1.1). Catalysed by triosephosphate isomerase (TIM): tpiA (MMAB1_2633).
2) D-Glyceraldehyde 3-phosphate <=> 3-Phospho-D-glyceroyl phosphate. D-Glyceraldehyde 3-phosphate + Orthophosphate + NAD+ <=> 3-Phospho-D-glyceroyl phosphate + NADH + H+ (R01061, EC 1.2.1.12, 1.2.1.59). Catalysed by glyceraldehyde 3-phosphate dehydrogenase (phosphorylating): gap (MMAB1_2883); glyceraldehyde-3-phosphate dehydrogenase (NAD(P)+) (phosphorylating): gap (MMAB1_3505). Alternatively: D-Glyceraldehyde 3-phosphate + Orthophosphate + NADP+ <=> 3-Phospho-D-glyceroyl phosphate + NADPH + H+ (R01063, EC 1.2.1.59). Catalysed by glyceraldehyde-3-phosphate dehydrogenase (NAD(P)+) (phosphorylating): gap.
3) 3-Phospho-D-glyceroyl phosphate <=> 3-Phospho-D-glycerate. ATP + 3-Phospho-D-glycerate <=> ADP + 3-Phospho-D-glyceroyl phosphate (R01512, EC 2.7.2.3). Catalysed by phosphoglycerate kinase: pgk (MMAB1_0220), MMAB1_2891.
4) 3-Phospho-D-glycerate <=> 2-Phospho-D-glycerate. 2-Phospho-D-glycerate <=> 3-Phospho-D-glycerate (R01518, EC 5.4.2.11, 5.4.2.12). Catalysed by 2,3-bisphosphoglycerate-dependent phosphoglycerate mutase: gpmA (MMAB1_2888); 2,3-bisphosphoglycerate-independent phosphoglycerate mutase: apgM (MMAB1_0442), apgM (MMAB1_2342).
5) 2-Phospho-D-glycerate <=> Phosphoenolpyruvate. 2-Phospho-D-glycerate <=> Phosphoenolpyruvate + H2O (R00658, EC 4.2.1.11). Catalysed by enolase 1/2/3: eno (MMAB1_0745).
6) Phosphoenolpyruvate => Pyruvate. Reaction R00200. No gene is listed for this step.

Methionine biosynthesis, aspartate => homoserine => methionine (module M00017, partly present)
1) L-Aspartate => 4-Phospho-L-aspartate. Reaction R00480 (MMAB1_0145), as in step 1 of module M00016.
2) 4-Phospho-L-aspartate => L-Aspartate 4-semialdehyde. Reaction R02291 (asd), as in step 2 of module M00016.
3) L-Aspartate 4-semialdehyde => L-Homoserine. L-Homoserine + NAD+ <=> L-Aspartate 4-semialdehyde + NADH + H+ (R01773, EC 1.1.1.3). Catalysed by homoserine dehydrogenase: hom (MMAB1_2447). Alternatively: L-Homoserine + NADP+ <=> L-Aspartate 4-semialdehyde + NADPH + H+ (R01775, EC 1.1.1.3). Catalysed by homoserine dehydrogenase: hom.
4) L-Homoserine => O-Succinyl-L-homoserine. Reaction R01777. No gene is listed for this step.
5) O-Succinyl-L-homoserine => L-Cystathionine. Reaction R03260. No gene is listed for this step.
6) From the product of step 3: L-Homoserine => O-Phospho-L-homoserine. Reaction R01771. No gene is listed for this step.
7) O-Phospho-L-homoserine => L-Cystathionine. Reaction R13363. No gene is listed for this step.
8) L-Cystathionine => L-Homocysteine. Reaction R01286. No gene is listed for this step.
9) L-Homocysteine => L-Methionine. 5-Methyltetrahydropteroyltri-L-glutamate + L-Homocysteine <=> Tetrahydropteroyltri-L-glutamate + L-Methionine (R04405, EC 2.1.1.14). Catalysed by 5-methyltetrahydropteroyltriglutamate--homocysteine methyltransferase: metE (MMAB1_1732).

Shikimate pathway, phosphoenolpyruvate + erythrose-4P => chorismate (module M00022, partly present)
1) Phosphoenolpyruvate + D-Erythrose 4-phosphate => 2-Dehydro-3-deoxy-D-arabino-heptonate 7-phosphate. Reaction R01826. No gene is listed for this step.
2) 2-Dehydro-3-deoxy-D-arabino-heptonate 7-phosphate => 3-Dehydroquinate. Reaction R03083. No gene is listed for this step.
3) 3-Dehydroquinate => 3-Dehydroshikimate. 3-Dehydroquinate <=> 3-Dehydroshikimate + H2O (R03084, EC 4.2.1.10). Catalysed by 3-dehydroquinate dehydratase I: aroD (MMAB1_2649).
4) 3-Dehydroshikimate => Shikimate. Reaction R02413. No gene is listed for this step.
5) Shikimate => Shikimate 3-phosphate. ATP + Shikimate <=> ADP + Shikimate 3-phosphate (R02412, EC 2.7.1.71). Catalysed by shikimate kinase: aroK (MMAB1_3236).
6) Shikimate 3-phosphate => 5-O-(1-Carboxyvinyl)-3-phosphoshikimate. Phosphoenolpyruvate + Shikimate 3-phosphate <=> Orthophosphate + 5-O-(1-Carboxyvinyl)-3-phosphoshikimate (R03460, EC 2.5.1.19). Catalysed by 3-phosphoshikimate 1-carboxyvinyltransferase: aroA (MMAB1_2645).
7) 5-O-(1-Carboxyvinyl)-3-phosphoshikimate => Chorismate. 5-O-(1-Carboxyvinyl)-3-phosphoshikimate <=> Chorismate + Orthophosphate (R01714, EC 4.2.3.5). Catalysed by chorismate synthase: aroC (MMAB1_2647).

Formaldehyde assimilation, ribulose monophosphate pathway (module M00345, partly present)
1) D-Ribulose 5-phosphate + Formaldehyde <=> D-arabino-Hex-3-ulose 6-phosphate. Reaction R05338 (fae-hps, hpsA), as in step 2 of module M00580.
2) D-arabino-Hex-3-ulose 6-phosphate <=> D-Fructose 6-phosphate. Reaction R05339 (hps, MMAB1_1494, hpsA), as in step 1 of module M00580.
3) D-Fructose 6-phosphate <=> D-Fructose 1,6-bisphosphate. ATP + D-Fructose 6-phosphate <=> ADP + D-Fructose 1,6-bisphosphate (R00756, EC 2.7.1.11). Catalysed by 6-phosphofructokinase 1: MMAB1_2893; ATP-dependent phosphofructokinase / diphosphate-dependent phosphofructokinase: pfkA (MMAB1_2970).
4) D-Fructose 1,6-bisphosphate <=> D-Glyceraldehyde 3-phosphate. D-Fructose 1,6-bisphosphate <=> Glycerone phosphate + D-Glyceraldehyde 3-phosphate (R01068, EC 4.1.2.13). Catalysed by fructose 1,6-bisphosphate aldolase/phosphatase: MMAB1_1646, MMAB1_1647; fructose-bisphosphate aldolase / 6-deoxy-5-ketofructose 1-phosphate synthase: MMAB1_2969; fructose-bisphosphate aldolase / 2-amino-3,7-dideoxy-D-threo-hept-6-ulosonate synthase: MMAB1_2640, MMAB1_2641.

Phenylalanine biosynthesis, chorismate => phenylpyruvate => phenylalanine (module M00024, partly present)
1) Chorismate <=> Prephenate (R01715, EC 5.4.99.5). Catalysed by chorismate mutase: MMAB1_0111.
2) Prephenate => Phenylpyruvate. Prephenate <=> Phenylpyruvate + H2O + CO2 (R01373, EC 4.2.1.51). Catalysed by prephenate dehydratase: pheA (MMAB1_2644).
3) Phenylpyruvate => L-Phenylalanine. L-Phenylalanine + 2-Oxoglutarate <=> Phenylpyruvate + L-Glutamate (R00694, EC 2.6.1.1, 2.6.1.9). Catalysed by aspartate aminotransferase: MMAB1_1493, aspC (MMAB1_1916); histidinol-phosphate aminotransferase: hisC.

Tyrosine biosynthesis, chorismate => HPP => tyrosine (module M00025, partly present)
1) Chorismate => Prephenate. Reaction R01715 (MMAB1_0111), as in step 1 of module M00024.
2) Prephenate => 3-(4-Hydroxyphenyl)pyruvate. Prephenate + NAD+ <=> 3-(4-Hydroxyphenyl)pyruvate + CO2 + NADH + H+ (R01728, EC 1.3.1.12). Catalysed by prephenate dehydrogenase: tyrA (MMAB1_2643).
3) 3-(4-Hydroxyphenyl)pyruvate => L-Tyrosine. L-Tyrosine + 2-Oxoglutarate <=> 3-(4-Hydroxyphenyl)pyruvate + L-Glutamate (R00734, EC 2.6.1.1, 2.6.1.9). Catalysed by aspartate aminotransferase: MMAB1_1493, aspC; histidinol-phosphate aminotransferase: hisC.

Isoleucine biosynthesis, pyruvate => 2-oxobutanoate (module M00535, partly present)
1) Pyruvate => (R)-2-Methylmalate. Acetyl-CoA + Pyruvate + H2O <=> (R)-2-Methylmalate + CoA (R07399, EC 2.3.3.21). Catalysed by (R)-citramalate synthase: cimA (MMAB1_3043).
2) (R)-2-Methylmalate => 2-Methylmaleate. (R)-2-Methylmalate <=> 2-Methylmaleate + H2O (R03896, EC 4.2.1.35). Catalysed by 3-isopropylmalate/(R)-2-methylmalate dehydratase large subunit: leuC (MMAB1_0393); 3-isopropylmalate/(R)-2-methylmalate dehydratase small subunit: MMAB1_0394.
3) 2-Methylmaleate => D-erythro-3-Methylmalate. 2-Methylmaleate + H2O <=> D-erythro-3-Methylmalate (R03898, EC 4.2.1.35). Catalysed by 3-isopropylmalate/(R)-2-methylmalate dehydratase large subunit: leuC; 3-isopropylmalate/(R)-2-methylmalate dehydratase small subunit: MMAB1_0394.
4) D-erythro-3-Methylmalate => 2-Oxobutanoate. Reaction R00994. No gene is listed for this step.

Further reactions
  L-Methionine => S-Adenosyl-L-methionine. Orthophosphate + Diphosphate + S-Adenosyl-L-methionine <=> ATP + L-Methionine + H2O (R00177, EC 2.5.1.6). Catalysed by S-adenosylmethionine synthetase: mat (MMAB1_1163).
  Chorismate => Anthranilate. Chorismate + Ammonia <=> Anthranilate + Pyruvate + H2O (R00985, EC 4.1.3.27). Catalysed by anthranilate synthase component I: MMAB1_1933; anthranilate synthase component II: trpG (MMAB1_1934).
  Chorismate => Anthranilate. Chorismate + L-Glutamine <=> Anthranilate + Pyruvate + L-Glutamate (R00986, EC 4.1.3.27). Catalysed by anthranilate synthase component I: MMAB1_1933; anthranilate synthase component II: trpG.
  N-(5-Phospho-D-ribosyl)anthranilate <=> 1-(2-Carboxyphenylamino)-1-deoxy-D-ribulose 5-phosphate (R03509, EC 5.3.1.24). Catalysed by phosphoribosylanthranilate isomerase: trpF (MMAB1_0310), MMAB1_1940.
  1-(2-Carboxyphenylamino)-1-deoxy-D-ribulose 5-phosphate => Indoleglycerol phosphate. 1-(2-Carboxyphenylamino)-1-deoxy-D-ribulose 5-phosphate <=> Indoleglycerol phosphate + CO2 + H2O (R03508, EC 4.1.1.48). Catalysed by indole-3-glycerol phosphate synthase: MMAB1_1939.
  Indoleglycerol phosphate => L-Tryptophan. L-Serine + Indoleglycerol phosphate <=> L-Tryptophan + D-Glyceraldehyde 3-phosphate + H2O (R02722, EC 4.2.1.20). Catalysed by tryptophan synthase beta chain: trpB (MMAB1_1932).
  2-Oxoglutarate + Acetyl-CoA => (R)-2-Hydroxybutane-1,2,4-tricarboxylate. Acetyl-CoA + H2O + 2-Oxoglutarate <=> (R)-2-Hydroxybutane-1,2,4-tricarboxylate + CoA (R00271, EC 2.3.3.14). Catalysed by methanogen homocitrate synthase: aksA (MMAB1_2210).
  (R)-2-Hydroxybutane-1,2,4-tricarboxylate => (Z)-But-1-ene-1,2,4-tricarboxylate. (R)-2-Hydroxybutane-1,2,4-tricarboxylate <=> (Z)-But-1-ene-1,2,4-tricarboxylate + H2O (R03444, EC 4.2.1.114). Catalysed by methanogen homoaconitase large subunit: leuC (MMAB1_2209).
  (Z)-But-1-ene-1,2,4-tricarboxylate => Homoisocitrate. Homoisocitrate <=> (Z)-But-1-ene-1,2,4-tricarboxylate + H2O (R04371, EC 4.2.1.114). Catalysed by methanogen homoaconitase large subunit: leuC.
  (R)-2-Hydroxybutane-1,2,4-tricarboxylate <=> Homoisocitrate (R09720, EC 4.2.1.114). Catalysed by methanogen homoaconitase large subunit: leuC.
  Homoisocitrate => 2-Oxoadipate. Homoisocitrate + NAD+ <=> 2-Oxoadipate + CO2 + NADH + H+ (R01934, EC 1.1.1.87). Catalysed by methanogen homoisocitrate dehydrogenase: leuB (MMAB1_2207).
  O-Phospho-L-homoserine => L-Threonine. O-Phospho-L-homoserine + H2O <=> L-Threonine + Orthophosphate (R01466, EC 4.2.3.1). Catalysed by threonine synthase: thrC (MMAB1_0885).
  (S)-1-Pyrroline-5-carboxylate => L-Proline. L-Proline + NADP+ <=> (S)-1-Pyrroline-5-carboxylate + NADPH + H+ (R01251, EC 1.5.1.2). Catalysed by pyrroline-5-carboxylate reductase: proG (MMAB1_2650).
  3-Phospho-D-glycerate <=> 3-Phosphonooxypyruvate. 3-Phospho-D-glycerate + NAD+ <=> 3-Phosphonooxypyruvate + NADH + H+ (R01513, EC 1.1.1.95). Catalysed by D-3-phosphoglycerate dehydrogenase / 2-oxoglutarate reductase: serA (MMAB1_0676).
  L-Arogenate => L-Phenylalanine. L-Arogenate <=> L-Phenylalanine + H2O + CO2 (R00691, EC 4.2.1.51). Catalysed by prephenate dehydratase: pheA.
  D-Ribose 5-phosphate => 5-Phospho-alpha-D-ribose 1-diphosphate. ATP + D-Ribose 5-phosphate <=> AMP + 5-Phospho-alpha-D-ribose 1-diphosphate (R01049, EC 2.7.6.1). Catalysed by ribose-phosphate pyrophosphokinase: prs (MMAB1_0199).
  Pyruvate => Oxaloacetate. ATP + Pyruvate + HCO3- <=> ADP + Orthophosphate + Oxaloacetate (R00344, EC 6.4.1.1). Catalysed by pyruvate carboxylase subunit A: accC (MMAB1_2527); pyruvate carboxylase subunit B: pycB (MMAB1_2526).
  3-Methyl-2-oxobutanoic acid => alpha-Isopropylmalate. alpha-Isopropylmalate + CoA <=> Acetyl-CoA + 3-Methyl-2-oxobutanoic acid + H2O (R01213, EC 2.3.3.13). Catalysed by 2-isopropylmalate synthase: leuA (MMAB1_1000).
  alpha-Isopropylmalate => (2R,3S)-3-Isopropylmalate. (2R,3S)-3-Isopropylmalate <=> alpha-Isopropylmalate (R10170, EC 4.2.1.33). Catalysed by 3-isopropylmalate/(R)-2-methylmalate dehydratase large subunit: leuC; 3-isopropylmalate/(R)-2-methylmalate dehydratase small subunit: MMAB1_0394.
  L-Aspartate <=> Oxaloacetate. L-Aspartate + 2-Oxoglutarate <=> Oxaloacetate + L-Glutamate (R00355, EC 2.6.1.1). Catalysed by aspartate aminotransferase: MMAB1_1493, aspC.
  L-Aspartate => L-Asparagine. ATP + L-Aspartate + L-Glutamine + H2O <=> AMP + Diphosphate + L-Asparagine + L-Glutamate (R00578, EC 6.3.5.4). Catalysed by asparagine synthase (glutamine-hydrolysing): asnB (MMAB1_2087), MMAB1_2333, asnB (MMAB1_3114).
  L-Glutamate => L-Glutamine. ATP + L-Glutamate + Ammonia <=> ADP + Orthophosphate + L-Glutamine (R00253, EC 6.3.1.2). Catalysed by glutamine synthetase: MMAB1_1709, glnA (MMAB1_2000), glnA (MMAB1_3208).
  Glycine <=> L-Serine. 5,10-Methylenetetrahydrofolate + Glycine + H2O <=> Tetrahydrofolate + L-Serine (R00945, EC 2.1.2.1). Catalysed by glycine hydroxymethyltransferase: MMAB1_0696, MMAB1_0697.
  (S)-1-Pyrroline-5-carboxylate => L-Proline. L-Proline + NAD+ <=> (S)-1-Pyrroline-5-carboxylate + NADH + H+ (R01248, EC 1.5.1.2). Catalysed by pyrroline-5-carboxylate reductase: proG.
  L-Histidinol => L-Histidine. L-Histidinol + 2 NAD+ + H2O <=> L-Histidine + 2 NADH + 2 H+ (R01158, EC 1.1.1.23). Catalysed by histidinol dehydrogenase: MMAB1_0626.
  L-Leucine <=> 4-Methyl-2-oxopentanoate. L-Leucine + 2-Oxoglutarate <=> 4-Methyl-2-oxopentanoate + L-Glutamate (R01090, EC 2.6.1.42). Catalysed by branched-chain amino acid aminotransferase: ilvE.

Modules complete in this genome
  Ornithine biosynthesis, glutamate => ornithine (M00028)
  PRPP biosynthesis, ribose-5P => PRPP (M00005)
  Pentose phosphate pathway, archaea, fructose-6P => ribose-5P (M00580)
  Arginine biosynthesis, ornithine => arginine (M00844)
